One subsystem of AGORA2 Bacteroides thetaiotaomicron dnLKV9, a genome-scale metabolic model of Bacteroides thetaiotaomicron dnLKV9, version 2.01: 13 reactions and 15 genes.

1. 3,4-Dihydroxy-2-butanone-4-phosphate synthase, EC 4.1.99.12
   D-ribulose 5-phosphate(2-) => 3,4-dihydroxy-2-butanone 4-phosphate + Formate + proton  (cytosol)
   Genes: 1235785.3.3037_6.peg

2. riboflavin synthase, EC 2.5.1.9
   4-(1-D-Ribitylamino)-5-aminouracil + 3,4-dihydroxy-2-butanone 4-phosphate => 6,7-Dimethyl-8-(1-D-ribityl)lumazine + 2 Water + hydrogenphosphate  (cytosol)
   Genes: 1235785.3.2535_8.peg

3. riboflavin synthase, EC 2.5.1.9
   2 6,7-Dimethyl-8-(1-D-ribityl)lumazine => 4-(1-D-Ribitylamino)-5-aminouracil + Riboflavin  (cytosol)
   Genes: 1235785.3.581_10.peg

4. Riboflavin Kinase, EC 2.7.1.26
   ATP + Riboflavin => ADP + FMN + proton  (cytosol)
   Genes: 1235785.3.4854_17_19.peg

5. FMN Adenylyltransferase, EC 2.7.7.2
   ATP + FMN + proton => Flavin adenine dinucleotide oxidized + Diphosphate  (cytosol)
   Genes: 1235785.3.4854_17_19.peg

6. diaminohydroxyphosphoribosylaminopryrimidine deaminase (25drapp), EC 3.5.4.26
   2,5-Diamino-6-(ribosylamino)-4-(3H)-pyrimidinone 5-phosphate + Water + proton => 5-Amino-6-(5-phosphoribosylamino)uracil + Ammonium  (cytosol)
   Genes: 1235785.3.4692_2_5.peg

7. 5-amino-6-(5-phosphoribosylamino)uracil reductase, EC 1.1.1.193
   5-Amino-6-(5-phosphoribosylamino)uracil + proton + Nicotinamide adenine dinucleotide phosphate - reduced => 5-Amino-6-(5-phosphoribitylamino)uracil + Nicotinamide adenine dinucleotide phosphate  (cytosol)
   Genes: 1235785.3.4692_2_5.peg

8. pyrimidine phosphatase, EC 3.1.3.-
   5-Amino-6-(5-phosphoribitylamino)uracil + Water => 4-(1-D-Ribitylamino)-5-aminouracil + hydrogenphosphate  (cytosol)

9. Ferroxidase, EC 1.16.3.1
   4 Fe2+ + 4 proton + O2 => 4 Fe3+ + 2 Water  (cytosol)
   Genes: C799_RS13640

10. GTP cyclohydrolase II, EC 3.5.4.25
   GTP + 3 Water => 2,5-Diamino-6-hydroxy-4-(5-phosphoribosylamino)-pyrimidine + Formate + 2 proton + Diphosphate  (cytosol)
   Genes: 1235785.3.3037_6.peg

11. diaminohydroxyphosphoribosylaminopyrimidine deaminase, EC 3.5.4.26
   2,5-Diamino-6-hydroxy-4-(5-phosphoribosylamino)-pyrimidine + Water + proton => 5-Amino-6-(5-phosphoribosylamino)uracil + Ammonium  (cytosol)
   Genes: C799_RS01035 and C799_RS01035

12. GTP diphosphokinase, EC 2.7.6.5
   ATP + GTP => AMP + Guanosine 3-diphosphate 5-triphosphate + proton  (cytosol)
   Genes: C799_RS18660 or C799_RS03735 or (FE838_RS16970 or FE838_RS09485)

13. 5-Nucleotidase (dTMP), EC 3.1.3.35, 3.1.3.5, 3.1.3.89
   Water + NMN => hydrogenphosphate + N-Ribosylnicotinamide  (cytosol)
   Genes: C799_RS00565 or FE838_RS01715 or C799_RS15995 or C799_RS00570

Genes: 1235785.3.4692_2_5.peg, 1235785.3.3037_6.peg, C799_RS01035, C799_RS13640, 1235785.3.4854_17_19.peg, C799_RS18660, C799_RS03735, FE838_RS16970, FE838_RS09485, C799_RS00565, FE838_RS01715, C799_RS15995, C799_RS00570, 1235785.3.2535_8.peg, 1235785.3.581_10.peg

Subsystem: Vitamin B2 metabolism